One subsystem of EMBL GEMs Neofamilia massiliensis SIT13, a genome-scale metabolic model of Neofamilia massiliensis SIT13: 29 reactions and 9 genes.
The model file names no subsystems; reactions are grouped by the subsystem or pathway that their identifiers have in BiGG, VMH, KEGG or MetaCyc, so a group may be only a fragment of its pathway.

1. Copper transport in via permease (no H+)
   Cu2+ [periplasm] => Cu2+ [cytosol]
   Genes: WP_054252810.1

2. Fe-enterobactin transport via ABC system (periplasm), EC 3.6.3.34
   ATP [cytosol] + H2O [cytosol] + Fe-enterobactin [periplasm] => ADP [cytosol] + Fe-enterobactin [cytosol] + H+ [cytosol] + Phosphate [cytosol]

3. Fe-enterobactin reduction (Fe(III)-unloading)
   FADH2 + 2 Fe-enterobactin => 2 Enterochelin + FAD + 2 Fe2+ + 2 H+  (cytosol)

4. Iron (Fe+2) transport out via proton antiport (periplasm)
   Fe2+ [cytosol] + H+ [periplasm] => H+ [cytosol] + Fe2+ [periplasm]
   Genes: WP_054251506.1

5. Iron (II) transport via ABC system (periplasm)
   ATP [cytosol] + H2O [cytosol] + Fe2+ [periplasm] => ADP [cytosol] + Fe2+ [cytosol] + H+ [cytosol] + Phosphate [cytosol]
   Genes: WP_054252319.1

6. Iron (+2) transport in via permease (no H+)
   Fe2+ [periplasm] => Fe2+ [cytosol]
   Genes: WP_054252810.1

7. Ferroxidase, EC 1.16.3.1
   4 Fe2+ + 4 H+ + O2 => 4 Fe3+ + 2 H2O  (periplasm)

8. Enterochelin transport (secretion periplasm)
   Enterochelin [periplasm] + H+ [periplasm] => H+ [cytosol] + Enterochelin [extracellular space]

9. Hydrogen sulfide oxidation
   Hydrogen sulfide + 2 O2 => 2 H+ + Sulfate  (cytosol)

10. Potassium transport in via proton symport (periplasm)
   H+ [periplasm] + Potassium [periplasm] => H+ [cytosol] + Potassium [cytosol]
   Genes: WP_054251804.1 or WP_054252759.1

11. Magnesium (Mg+2) ABC transporter (ubtake, periplasm), EC 3.6.3.2
   ATP [cytosol] + H2O [cytosol] + Magnesium [periplasm] => ADP [cytosol] + H+ [cytosol] + Magnesium [cytosol] + Phosphate [cytosol]
   Genes: WP_054251405.1 or WP_054252298.1 or WP_054252525.1

12. Nitrious oxide transport (diffusion)
   Nitrous oxide [periplasm] <=> Nitrous oxide [cytosol]
   Genes: none (spontaneous)

13. Ammonia reversible transport (periplasm)
   Ammonium [periplasm] <=> Ammonium [cytosol]
   Genes: none (spontaneous)

14. O2 transport via diffusion (periplasm)
   O2 [periplasm] <=> O2 [cytosol]
   Genes: none (spontaneous)

15. Phosphate reversible transport via symport (periplasm)
   H+ [periplasm] + Phosphate [periplasm] <=> H+ [cytosol] + Phosphate [cytosol]

16. Salmochelin S4 Fe III transport via ABC system periplasm
   ATP [cytosol] + H2O [cytosol] + Salmochelin-S4-Fe-III [periplasm] => ADP [cytosol] + H+ [cytosol] + Phosphate [cytosol] + Salmochelin-S4-Fe-III [cytosol]

17. Salmochelin S4 Fe III reduction Fe III unloading
   FADH2 + 2 Salmochelin-S4-Fe-III => FAD + 2 Fe2+ + 2 H+ + 2 Salmochelin-S4  (cytosol)

18. Salmochelin S4 transport secretion periplasm
   H+ [periplasm] + Salmochelin-S4 [periplasm] => H+ [cytosol] + Salmochelin-S4 [extracellular space]

19. Cadmium (Cd+2) transport out via proton antiport (periplasm)
   Cadmium [cytosol] + H+ [periplasm] => H+ [cytosol] + Cadmium [periplasm]
   Genes: WP_054251506.1

20. Cadmium (+2) transport in via permease (no H+)
   Cadmium [periplasm] => Cadmium [cytosol]
   Genes: WP_054252810.1

21. Cobalt (Co+2) transport out via proton antiport (periplasm)
   Co2+ [cytosol] + H+ [periplasm] => H+ [cytosol] + Co2+ [periplasm]
   Genes: WP_054251506.1

22. Cobalt transport in via permease (no H+)
   Co2+ [periplasm] => Co2+ [cytosol]
   Genes: WP_054252810.1

23. Manganese (Mn+2) transport out via proton antiport (periplasm)
   Mn2+ [cytosol] + H+ [periplasm] => H+ [cytosol] + Mn2+ [periplasm]
   Genes: WP_054251506.1

24. Manganese transport in via permease (no H+)
   Mn2+ [periplasm] => Mn2+ [cytosol]
   Genes: WP_054252810.1

25. Nickle (Ni+2) transport out via proton antiport (periplasm)
   Nickel [cytosol] + H+ [periplasm] => H+ [cytosol] + Nickel [periplasm]
   Genes: WP_054251506.1

26. Nickel (+2) transport in via permease (no H+)
   Nickel [periplasm] => Nickel [cytosol]

27. Zinc (Zn+2) ABC transporter, efflux (periplasm), EC 3.6.3.5
   ATP [cytosol] + H2O [cytosol] + Zinc [cytosol] => ADP [cytosol] + H+ [cytosol] + Phosphate [cytosol] + Zinc [periplasm]
   Genes: WP_054252132.1

28. Zinc transport in via permease (no H+)
   Zinc [periplasm] => Zinc [cytosol]
   Genes: WP_054252810.1

29. Zinc (Zn+2) transport out via proton antiport (periplasm)
   Zinc [cytosol] + H+ [periplasm] => H+ [cytosol] + Zinc [periplasm]
   Genes: WP_054251506.1

Genes: WP_054251506.1, WP_054252810.1, WP_054252319.1, WP_054251804.1, WP_054252759.1, WP_054251405.1, WP_054252298.1, WP_054252525.1, WP_054252132.1

Subsystem: Inorganic Ion Transport and Metabolism